Pathway: Amino sugar and nucleotide sugar metabolism - Cupriavidus sp. P-10
KEGG pathway cupp00520
Organism: Cupriavidus sp. P-10 (Prokaryotes > Bacteria > Betaproteobacteria > Cupriavidus)
Projected from a reference pathway through KEGG orthologs, so not all of it need apply to this organism.
Only part of this genome's gene assignments is listed here.
Class: Metabolism > Glycan biosynthesis and metabolism

UDP-MurNAc biosynthesis, Fru-6P => UDP-MurNAc (module M00995, complete in this genome):
Step 1: D-Fructose 6-phosphate => D-Glucosamine 6-phosphate. L-Glutamine + D-Fructose 6-phosphate <=> L-Glutamate + D-Glucosamine 6-phosphate (R00768, EC 2.6.1.16). Catalysed by glutamine---fructose-6-phosphate transaminase (isomerizing): glmS (CTP10_R02030).
Step 2: D-Glucosamine 6-phosphate <=> alpha-D-Glucosamine 1-phosphate. alpha-D-Glucosamine 1-phosphate <=> D-Glucosamine 6-phosphate (R02060, EC 5.4.2.10). Catalysed by phosphoglucosamine mutase: glmM (CTP10_R21520).
Step 3: alpha-D-Glucosamine 1-phosphate => N-Acetyl-alpha-D-glucosamine 1-phosphate. Acetyl-CoA + alpha-D-Glucosamine 1-phosphate <=> CoA + N-Acetyl-alpha-D-glucosamine 1-phosphate (R05332, EC 2.3.1.157). Catalysed by bifunctional UDP-N-acetylglucosamine pyrophosphorylase / glucosamine-1-phosphate N-acetyltransferase: glmU (CTP10_R02020).
Step 4: N-Acetyl-alpha-D-glucosamine 1-phosphate => UDP-N-acetyl-alpha-D-glucosamine. UTP + N-Acetyl-alpha-D-glucosamine 1-phosphate <=> Diphosphate + UDP-N-acetyl-alpha-D-glucosamine (R00416, EC 2.7.7.23). Catalysed by bifunctional UDP-N-acetylglucosamine pyrophosphorylase / glucosamine-1-phosphate N-acetyltransferase: glmU.
Step 5: UDP-N-acetyl-alpha-D-glucosamine => UDP-N-acetyl-3-(1-carboxyvinyl)-D-glucosamine. Reaction R00660.
Step 6: UDP-N-acetyl-3-(1-carboxyvinyl)-D-glucosamine => UDP-N-acetylmuramate. UDP-N-acetylmuramate + NAD+ <=> UDP-N-acetyl-3-(1-carboxyvinyl)-D-glucosamine + NADH + H+ (R03191, EC 1.3.1.98). Catalysed by UDP-N-acetylmuramate dehydrogenase: murB (CTP10_R27210). Alternatively: UDP-N-acetylmuramate + NADP+ <=> UDP-N-acetyl-3-(1-carboxyvinyl)-D-glucosamine + NADPH + H+ (R03192, EC 1.3.1.98). Catalysed by UDP-N-acetylmuramate dehydrogenase: murB.

UDP-Glc biosynthesis, Glc => UDP-Glc (module M00549, complete in this genome):
Step 1: alpha-D-Glucose => alpha-D-Glucose 6-phosphate. ATP + alpha-D-Glucose <=> ADP + alpha-D-Glucose 6-phosphate (R01786, EC 2.7.1.2). Catalysed by glucokinase: glk (CTP10_R60140).
Step 2: alpha-D-Glucose 6-phosphate <=> D-Glucose 1-phosphate. Reaction R00959.
Step 3: D-Glucose 1-phosphate <=> UDP-glucose. UTP + D-Glucose 1-phosphate <=> Diphosphate + UDP-glucose (R00289, EC 2.7.7.9). Catalysed by UTP--glucose-1-phosphate uridylyltransferase: galU (CTP10_R24180), galU (CTP10_R30160), galU (CTP10_R74720).

GDP-Man biosynthesis, Fru-6P => GDP-Man (module M01000, complete in this genome):
Step 1: D-Fructose 6-phosphate <=> D-Mannose 6-phosphate. D-Mannose 6-phosphate <=> D-Fructose 6-phosphate (R00772, EC 5.3.1.8). Catalysed by mannose-1-phosphate guanylyltransferase / mannose-6-phosphate isomerase: CTP10_R45020.
Step 2: D-Mannose 6-phosphate <=> D-Mannose 1-phosphate. Reaction R01818.
Step 3: D-Mannose 1-phosphate <=> GDP-mannose. GTP + D-Mannose 1-phosphate <=> Diphosphate + GDP-mannose (R00885, EC 2.7.7.13). Catalysed by mannose-1-phosphate guanylyltransferase / mannose-6-phosphate isomerase: CTP10_R45020.

Further reactions:
- N-Acetylmuramic acid 6-phosphate => N-Acetylmuramate. N-Acetylmuramic acid 6-phosphate + H2O <=> N-Acetylmuramate + Orthophosphate (R11785, EC 3.1.3.105). Catalysed by N-acetyl-D-muramate 6-phosphate phosphatase: gph (CTP10_R07380).
- UDP-glucose <=> UDP-alpha-D-galactose (R00291, EC 5.1.3.2). Catalysed by UDP-glucose 4-epimerase: galE (CTP10_R36460).
- UDP-N-acetyl-alpha-D-glucosamine <=> UDP-N-acetyl-D-mannosamine (R00420, EC 5.1.3.14). Catalysed by UDP-N-acetylglucosamine 2-epimerase (non-hydrolysing): wecB (CTP10_R62100), wecB (CTP10_R64740).
- N-Acetyl-D-glucosamine 6-phosphate => D-Glucosamine 6-phosphate. N-Acetyl-D-glucosamine 6-phosphate + H2O <=> D-Glucosamine 6-phosphate + Acetate (R02059, EC 3.5.1.25). Catalysed by N-acetylglucosamine-6-phosphate deacetylase: nagA (CTP10_R02570).
- Chitobiose => N-Acetyl-D-glucosamine. Chitobiose + H2O <=> 2 N-Acetyl-D-glucosamine (R00022, EC 3.2.1.52). Catalysed by beta-N-acetylhexosaminidase: nagZ (CTP10_R22280).
- alpha-D-Glucose 6-phosphate <=> beta-D-Fructose 6-phosphate (R02740, EC 5.3.1.9). Catalysed by glucose-6-phosphate isomerase: pgi (CTP10_R13120), pgi (CTP10_R50120).
- alpha-D-Glucose 6-phosphate <=> D-Fructose 6-phosphate (R13199, EC 5.3.1.9). Catalysed by glucose-6-phosphate isomerase: pgi.
- D-Glucose 1-phosphate => dTDP-glucose. dTTP + D-Glucose 1-phosphate <=> Diphosphate + dTDP-glucose (R02328, EC 2.7.7.24). Catalysed by glucose-1-phosphate thymidylyltransferase: rfbA (CTP10_R25720).
- D-Mannose => D-Mannose 6-phosphate. Protein N(pi)-phospho-L-histidine + D-Mannose <=> Protein histidine + D-Mannose 6-phosphate (R02630, EC 2.7.1.191). Catalysed by mannose PTS system EIIA component: CTP10_R02660.

Modules complete in this genome:
- UDP-Glc biosynthesis, Glc => UDP-Glc (M00549)
- UDP-GlcNAc biosynthesis, prokaryotes, Fru-6P => UDP-GlcNAc (M00909)
- UDP-MurNAc biosynthesis, Fru-6P => UDP-MurNAc (M00995)
- UDP-MurNAc biosynthesis, anhMurNAc => UDP-MurNAc (M00996)
- GDP-Man biosynthesis, Fru-6P => GDP-Man (M01000)
